Glycosaminoglycan degradation in Homo sapiens
Subsystem of Path2Models BMID000000140905, a genome-scale metabolic model of Homo sapiens. It holds 18 reactions and 19 genes.
The model assigns no subsystems; reactions are grouped by the KEGG pathway of their KEGG reaction, so a group may be only a fragment of its pathway. Arrows are two-way because the pipeline did not curate directions.

1. L-iduronate-2-sulfate 2-sulfohydrolase, EC 3.1.6.13
   H2O + MNXM9303 <-> sulfate + MNXM9320  (intracellular)
   Genes: IDS

2. MNXR60522_i, EC 3.2.1.76
   H2O + MNXM9320 <-> α-L-iduronate + MNXM7898  (intracellular)
   Genes: IDUA

3. N-acetyl-D-galactosamine-4-sulfate 4-sulfohydrolase, EC 3.1.6.12
   H2O + MNXM7898 <-> sulfate + MNXM9283  (intracellular)
   Genes: ARSB

4. MNXR17586_i, EC 3.2.1.35
   H2O + MNXM9283 <-> N-Acetylgalactosamine + MNXM9321  (intracellular)
   Genes: HYAL4 or HYAL1 or SPAM1 or HYAL3 or HYAL2

5. MNXR60523_i, EC 3.2.1.35
   H2O + MNXM7898 <-> MNXM9321 + N-Acetylgalactosamine 4-sulfate  (intracellular)
   Genes: HYAL4 or HYAL1 or SPAM1 or HYAL3 or HYAL2

6. MNXR17576_i, EC 3.10.1.1
   H2O + MNXM9281 <-> sulfate + MNXM9287  (intracellular)
   Genes: SGSH

7. acetyl CoA heparan alpha D glucosaminide N acetyltransferase, EC 2.3.1.78
   CoA + MNXM9324 <-> acetyl-CoA(4-) + MNXM9287  (intracellular)
   Genes: HGSNAT

8. N-acetyl-D-glucosamine-6-sulfate 6-sulfohydrolase, EC 3.1.6.14
   H2O + MNXM7904 <-> sulfate + MNXM9280  (intracellular)
   Genes: GNS

9. R07809_c, EC 3.2.1.52
   H2O + MNXM9280 <-> N-acetyl-D-galactosamine + MNXM9325  (intracellular)
   Genes: HEXA or HEXB

10. R07810_c, EC 3.2.1.52
   H2O + MNXM7904 <-> N-acetyl-D-galactosamine + MNXM9325  (intracellular)
   Genes: HEXA or HEXB

11. L-iduronate-2-sulfate 2-sulfohydrolase, EC 3.1.6.13
   H2O + MNXM9267 <-> sulfate + MNXM9323  (intracellular)
   Genes: IDS

12. MNXR60521_i, EC 3.2.1.76
   H2O + MNXM9323 <-> α-L-iduronate + MNXM9281  (intracellular)
   Genes: IDUA

13. N-acetyl-D-galactosamine 6-sulfate 6-sulfohydrolase, EC 3.1.6.4
   H2O + MNXM9257 <-> sulfate + MNXM9338  (intracellular)
   Genes: GALNS

14. R07807_c, EC 3.2.1.23
   H2O + MNXM9338 <-> MNXM7904 + D-galactopyranose  (intracellular)
   Genes: GLB1

15. N-acetyl-D-glucosamine-6-sulfate 6-sulfohydrolase, EC 3.1.6.14
   H2O + MNXM9322 <-> MNXM13374 + sulfate  (intracellular)
   Genes: GNS

16. R07816_c, EC 3.2.1.50
   H2O + MNXM9324 <-> N-acetyl-D-glucosamine + MNXM9329  (intracellular)
   Genes: NAGLU

17. MNXR17580_i, EC 3.2.1.31
   H2O + MNXM9339 <-> D-glucopyranuronate + MNXM9322  (intracellular)
   Genes: GUSB

18. MNXR36465_i, EC 3.2.1.-, 3.2.1.166
   H2O + Heparan sulfate <-> MNXM9267 + Heparan sulfate  (intracellular)
   Genes: HPSE2 or HPSE